G_Amino sugar and nucleotide sugar metabolism in an organism or community that the file does not name
Subsystem of haeplu (asaldivar93/haematococcus_lacustris), a genome-scale metabolic model of an organism or community that the file does not name. It holds 6 reactions and 3 genes.

reaction | equation | compartment | EC | gene rule | PMID
ACGAM6PSi: acetyl-CoA:D-glucosamine-6-phosphate N-acetyltransferase | Acetyl-CoA + D-Glucosamine 6-phosphate -> N-Acetyl-D-glucosamine 6-phosphate + Coenzyme A + H+ | cytoplasm | - | - | -
ACGAMPM: N-Acetyl-D-glucosamine 1-phosphate 1,6-phosphomutase | N-Acetyl-D-glucosamine 6-phosphate <-> N-Acetyl-D-glucosamine 1-phosphate | cytoplasm | 5.4.2.3 | - | -
UDPACGLP: UTP:N-acetyl-alpha-D-glucosamine-1-phosphate uridylyltransferase | N-Acetyl-D-glucosamine 1-phosphate + H+ + UTP <-> Diphosphate + UDP-N-acetyl-D-glucosamine | cytoplasm | 2.7.7.23 | KAL6761172.1 | -
UDPGALOR: UDP-D-galactose:NAD+ 6-oxidoreductase | H2O + 2 Nicotinamide adenine dinucleotide + UDP-galactose -> 3 H+ + 2 Nicotinamide adenine dinucleotide - reduced + UDP-D-galacturonate | cytoplasm | 1.1.1.- | KAL6759906.1 | -
UMPU: UTP:UTP-monosaccharide-1-phosphate uridylyltransferase | beta-L-Arabinose 1-phosphate + H+ + UDP -> Phosphate + UDP-L-arabinose | cytoplasm | 2.7.7.37 | - | -
UAD: UDP-L-arabinose degradation | H2O + UDP-L-arabinose -> L-Arabinose + H+ + UDP | cytoplasm | - | KAL6759017.1 | -